Degradation of aromatic compounds - Arthrobacter polaris
KEGG pathway apoa01220
Organism: Arthrobacter polaris (Prokaryotes > Bacteria > Actinomycetota > Arthrobacter)
The steps and any description are KEGG's general ones. This genome's genes are matched to them by orthology.
Only part of this genome's gene assignments is listed here.
Class: Pathway map

Microorganisms are known to be capable of degrading diverse chemical substances including man-made chemicals in the environment that are mostly aromatic compounds. This diagram illustrates combination patterns of reaction modules for biodegradation of aromatic compounds, consisting of three main types of ring dihydroxylation modules, followed by meta- or ortho-cleavage modules, together with an optional preprocessing module for converting methyl group to carboxyl group on the aromatic ring.

Homoprotocatechuate degradation, homoprotocatechuate => 2-oxohept-3-enedioate (module M00533, partly present):
1. 3,4-Dihydroxyphenylacetate => 2-Hydroxy-5-carboxymethylmuconate semialdehyde. Reaction R03303.
2. 2-Hydroxy-5-carboxymethylmuconate semialdehyde => 5-Carboxymethyl-2-hydroxymuconate. 2-Hydroxy-5-carboxymethylmuconate semialdehyde + NAD+ + H2O <=> 5-Carboxymethyl-2-hydroxymuconate + NADH + H+ (R04418, EC 1.2.1.60). Catalysed by 5-carboxymethyl-2-hydroxymuconic-semialdehyde dehydrogenase: hpaE (J0916_16255).
3. 5-Carboxymethyl-2-hydroxymuconate => 5-Carboxy-2-oxohept-3-enedioate. Reaction R04379.
4. 5-Carboxy-2-oxohept-3-enedioate => 2-Hydroxyhepta-2,4-dienedioate. 5-Carboxy-2-oxohept-3-enedioate <=> 2-Hydroxyhepta-2,4-dienedioate + CO2 (R04380, EC 4.1.1.68). Catalysed by 5-oxopent-3-ene-1,2,5-tricarboxylate decarboxylase / 2-hydroxyhepta-2,4-diene-1,7-dioate isomerase: J0916_16265.
5. 2-Hydroxyhepta-2,4-dienedioate => 2-Oxohept-3-enedioate. 2-Oxohept-3-enedioate <=> 2-Hydroxyhepta-2,4-dienedioate (R04134, EC 5.3.3.-). Catalysed by 5-oxopent-3-ene-1,2,5-tricarboxylate decarboxylase / 2-hydroxyhepta-2,4-diene-1,7-dioate isomerase: J0916_16265.

Further reactions:
trans-Cinnamate => cis-3-(3-Carboxyethenyl)-3,5-cyclohexadiene-1,2-diol. trans-Cinnamate + Oxygen + NADH + H+ <=> cis-3-(3-Carboxyethenyl)-3,5-cyclohexadiene-1,2-diol + NAD+ (R06783, EC 1.14.12.19). Catalysed by 3-phenylpropionate/trans-cinnamate dioxygenase ferredoxin reductase component: J0916_06055, J0916_10310.
Phenylpropanoate => cis-3-(Carboxy-ethyl)-3,5-cyclo-hexadiene-1,2-diol. Phenylpropanoate + Oxygen + NADH + H+ <=> cis-3-(Carboxy-ethyl)-3,5-cyclo-hexadiene-1,2-diol + NAD+ (R06782, EC 1.14.12.19). Catalysed by 3-phenylpropionate/trans-cinnamate dioxygenase ferredoxin reductase component: J0916_06055, J0916_10310.
